Transport, extracellular in an organism or community that the file does not name
Subsystem of YT_bin_22_pep (JianfengLiu1/Biohydrogen_GEMs_iMeta), a genome-scale metabolic model of an organism or community that the file does not name. It holds 23 reactions and 9 genes.
The model file names no subsystems; reactions are grouped by the subsystem or pathway that their identifiers have in BiGG, VMH, KEGG or MetaCyc, so a group may be only a fragment of its pathway.

- Acetaldehyde [extracellular space] <=> Acetaldehyde [cytosol]. Acetaldehyde reversible transport, spontaneous (no gene).
- N-Acetylneuraminate [extracellular space] + H+ [extracellular space] => N-Acetylneuraminate [cytosol] + H+ [cytosol]. N-acetylneuraminate proton symport, encoded by YT_bin_22_GM003062.
- L-Arginine [extracellular space] + H+ [extracellular space] => L-Arginine [cytosol] + H+ [cytosol]. L arganine reversible transport via proton symport, encoded by YT_bin_22_GM000889 or YT_bin_22_GM003766.
- Benzoate [extracellular space] <=> Benzoate [cytosol]. Benzoate transport (diffusion), spontaneous (no gene).
- CO2 [extracellular space] <=> CO2 [cytosol]. CO2 transporter via diffusion, spontaneous (no gene).
- Deoxycytidine [extracellular space] + H+ [extracellular space] => Deoxycytidine [cytosol] + H+ [cytosol]. Deoxycytidine transport in via proton symport, no gene assigned.
- ATP [cytosol] + Deoxyribose [extracellular space] + H2O [cytosol] => ADP [cytosol] + Deoxyribose [cytosol] + H+ [cytosol] + Phosphate [cytosol]. Deoxyribose transport via ABC system, encoded by YT_bin_22_GM001393 and YT_bin_22_GM001394.
- H+ [extracellular space] + D-Lactate [extracellular space] => H+ [cytosol] + D-Lactate [cytosol]. D lactate transport via proton symport, encoded by YT_bin_22_GM004185.
- Fe2+ [extracellular space] => Fe2+ [cytosol]. Iron  II  transport, encoded by YT_bin_22_GM002209.
- Guanine [extracellular space] <=> Guanine [cytosol]. Guanine transport, encoded by YT_bin_22_GM003927.
- H2O [extracellular space] <=> H2O [cytosol]. H2O transport via diffusion, spontaneous (no gene).
- H+ [extracellular space] + L-Lysine [extracellular space] => H+ [cytosol] + L-Lysine [cytosol]. L lysine reversible transport via proton symport, no gene assigned.
- H+ [extracellular space] + L-Lactate [extracellular space] => H+ [cytosol] + L-Lactate [cytosol]. L lactate reversible transport via proton symport, encoded by YT_bin_22_GM004185.
- H+ [extracellular space] + Maltose [extracellular space] => H+ [cytosol] + Maltose [cytosol]. Maltose transport in via proton symport, encoded by YT_bin_22_GM003062.
- H+ [extracellular space] + D-Mannose [extracellular space] => H+ [cytosol] + D-Mannose [cytosol]. D mannose transport in via proton symport, encoded by YT_bin_22_GM003062.
- H+ [extracellular space] + Spermidine [cytosol] => H+ [cytosol] + Spermidine [extracellular space]. Spermidine transport in via proton antiport, encoded by YT_bin_22_GM000541.
- H+ [extracellular space] + Sucrose [extracellular space] => H+ [cytosol] + Sucrose [cytosol]. Sucrose transport in via proton symport, encoded by YT_bin_22_GM003062.
- Thymine [extracellular space] <=> Thymine [cytosol]. Thymine reversible transport via facilated diffusion, encoded by YT_bin_22_GM003927.
- Uracil [extracellular space] <=> Uracil [cytosol]. Uracil transport via facilated diffusion, encoded by YT_bin_22_GM003927.
Boundary reactions, cytosol, both ways: N-Acetyl-L-glutamate.
Boundary reactions, extracellular space, both ways: Glycolaldehyde; Pyridoxine; L-Homoserine.